Biosynthesis of nucleotide sugars - Erythrobacter sp. KY5
KEGG pathway erk01250
Organism: Erythrobacter sp. KY5 (Prokaryotes > Bacteria > Alphaproteobacteria > Erythrobacter)
Projected from a reference pathway through KEGG orthologs, so not all of it need apply to this organism.
Only part of this genome's gene assignments is listed here.
Class: Pathway map

## UDP-MurNAc biosynthesis, Fru-6P => UDP-MurNAc (module M00995, complete in this genome)
1) D-Fructose 6-phosphate => D-Glucosamine 6-phosphate. L-Glutamine + D-Fructose 6-phosphate <=> L-Glutamate + D-Glucosamine 6-phosphate (R00768, EC 2.6.1.16). Catalysed by glutamine---fructose-6-phosphate transaminase (isomerizing): glmS (CD351_06905).
2) D-Glucosamine 6-phosphate => alpha-D-Glucosamine 1-phosphate. alpha-D-Glucosamine 1-phosphate <=> D-Glucosamine 6-phosphate (R02060, EC 5.4.2.10). Catalysed by phosphoglucosamine mutase: CD351_15320.
3) alpha-D-Glucosamine 1-phosphate => N-Acetyl-alpha-D-glucosamine 1-phosphate. Acetyl-CoA + alpha-D-Glucosamine 1-phosphate <=> CoA + N-Acetyl-alpha-D-glucosamine 1-phosphate (R05332, EC 2.3.1.157). Catalysed by bifunctional UDP-N-acetylglucosamine pyrophosphorylase / glucosamine-1-phosphate N-acetyltransferase: glmU (CD351_12690).
4) N-Acetyl-alpha-D-glucosamine 1-phosphate => UDP-N-acetyl-alpha-D-glucosamine. UTP + N-Acetyl-alpha-D-glucosamine 1-phosphate <=> Diphosphate + UDP-N-acetyl-alpha-D-glucosamine (R00416, EC 2.7.7.23). Catalysed by bifunctional UDP-N-acetylglucosamine pyrophosphorylase / glucosamine-1-phosphate N-acetyltransferase: glmU.
5) UDP-N-acetyl-alpha-D-glucosamine => UDP-N-acetyl-3-(1-carboxyvinyl)-D-glucosamine. Phosphoenolpyruvate + UDP-N-acetyl-alpha-D-glucosamine <=> UDP-N-acetyl-3-(1-carboxyvinyl)-D-glucosamine + Orthophosphate (R00660, EC 2.5.1.7). Catalysed by UDP-N-acetylglucosamine 1-carboxyvinyltransferase: murA (CD351_02845).
6) UDP-N-acetyl-3-(1-carboxyvinyl)-D-glucosamine => UDP-N-acetylmuramate. UDP-N-acetylmuramate + NAD+ <=> UDP-N-acetyl-3-(1-carboxyvinyl)-D-glucosamine + NADH + H+ (R03191, EC 1.3.1.98). Catalysed by UDP-N-acetylmuramate dehydrogenase: CD351_06135. Alternatively: UDP-N-acetylmuramate + NADP+ <=> UDP-N-acetyl-3-(1-carboxyvinyl)-D-glucosamine + NADPH + H+ (R03192, EC 1.3.1.98). Catalysed by UDP-N-acetylmuramate dehydrogenase: CD351_06135.

## dTDP-L-Rha biosynthesis, Glc-1P => dTDP-L-Rha (module M00793, complete in this genome)
1) D-Glucose 1-phosphate => dTDP-glucose. dTTP + D-Glucose 1-phosphate <=> Diphosphate + dTDP-glucose (R02328, EC 2.7.7.24). Catalysed by glucose-1-phosphate thymidylyltransferase: rfbA (CD351_04505).
2) dTDP-glucose => dTDP-4-oxo-6-deoxy-D-glucose. dTDP-glucose <=> dTDP-4-oxo-6-deoxy-D-glucose + H2O (R06513, EC 4.2.1.46). Catalysed by dTDP-glucose 4,6-dehydratase: rfbB (CD351_04490).
3) dTDP-4-oxo-6-deoxy-D-glucose <=> dTDP-4-dehydro-beta-L-rhamnose (R06514, EC 5.1.3.13). Catalysed by dTDP-4-dehydrorhamnose 3,5-epimerase: rfbC (CD351_04500).
4) dTDP-4-dehydro-beta-L-rhamnose => dTDP-L-rhamnose. dTDP-L-rhamnose + NADP+ <=> dTDP-4-dehydro-beta-L-rhamnose + NADPH + H+ (R02777, EC 1.1.1.133). Catalysed by dTDP-4-dehydrorhamnose reductase: rfbD (CD351_04495).

## GDP-Man biosynthesis, Fru-6P => GDP-Man (module M01000, complete in this genome)
1) D-Fructose 6-phosphate <=> D-Mannose 6-phosphate. D-Mannose 6-phosphate <=> D-Fructose 6-phosphate (R00772, EC 5.3.1.8). Catalysed by mannose-6-phosphate isomerase: CD351_04510.
2) D-Mannose 6-phosphate <=> D-Mannose 1-phosphate (R01818, EC 5.4.2.8). Catalysed by phosphomannomutase: CD351_01440.
3) D-Mannose 1-phosphate => GDP-mannose. GTP + D-Mannose 1-phosphate <=> Diphosphate + GDP-mannose (R00885, EC 2.7.7.13). Catalysed by mannose-1-phosphate guanylyltransferase: CD351_04515.

## UDP-Gal biosynthesis, Gal => UDP-Gal (module M00554, complete in this genome)
1) alpha-D-Galactose => alpha-D-Galactose 1-phosphate. ATP + alpha-D-Galactose <=> ADP + alpha-D-Galactose 1-phosphate (R01092, EC 2.7.1.6). Catalysed by galactokinase: galK (CD351_13510).
2) alpha-D-Galactose 1-phosphate => UDP-alpha-D-galactose. UDP-glucose + alpha-D-Galactose 1-phosphate <=> D-Glucose 1-phosphate + UDP-alpha-D-galactose (R00955, EC 2.7.7.12). Catalysed by UDPglucose--hexose-1-phosphate uridylyltransferase: CD351_13505.

## UDP-GlcA/GalA biosynthesis, UDP-Glc => UDP-GlcA => UDP-GalA (module M00999, complete in this genome)
1) UDP-glucose => UDP-glucuronate. UDP-glucose + H2O + 2 NAD+ <=> UDP-glucuronate + 2 NADH + 2 H+ (R00286, EC 1.1.1.22). Catalysed by UDPglucose 6-dehydrogenase: CD351_05545.
2) UDP-glucuronate <=> UDP-D-galacturonate (R01385, EC 5.1.3.6). Catalysed by UDP-glucuronate 4-epimerase: CD351_01815.

## UDP-ManNAcA biosynthesis, UDP-GlcNAc => UDP-ManNAcA (module M01014, complete in this genome)
1) UDP-N-acetyl-alpha-D-glucosamine <=> UDP-N-acetyl-D-mannosamine (R00420, EC 5.1.3.14). Catalysed by UDP-N-acetylglucosamine 2-epimerase (non-hydrolysing): CD351_00480.
2) UDP-N-acetyl-D-mannosamine => UDP-N-acetyl-D-mannosaminouronate. UDP-N-acetyl-D-mannosamine + 2 NAD+ + H2O <=> UDP-N-acetyl-D-mannosaminouronate + 2 NADH + 2 H+ (R03317, EC 1.1.1.336). Catalysed by UDP-N-acetyl-D-mannosaminuronic acid dehydrogenase: CD351_00475.

## CMP-KDO biosynthesis, ribulose-5P => CMP-KDO (module M00063, partly present)
1) D-Ribulose 5-phosphate => D-Arabinose 5-phosphate. D-Arabinose 5-phosphate <=> D-Ribulose 5-phosphate (R01530, EC 5.3.1.13). Catalysed by arabinose-5-phosphate isomerase: CD351_04420.
2) D-Arabinose 5-phosphate => 3-Deoxy-D-manno-octulosonate 8-phosphate. 3-Deoxy-D-manno-octulosonate 8-phosphate + Orthophosphate <=> Phosphoenolpyruvate + D-Arabinose 5-phosphate + H2O (R03254, EC 2.5.1.55). Catalysed by 2-dehydro-3-deoxyphosphooctonate aldolase (KDO 8-P synthase): CD351_04425.
3) 3-Deoxy-D-manno-octulosonate 8-phosphate => 3-Deoxy-D-manno-octulosonate. Reaction R03350.
4) 3-Deoxy-D-manno-octulosonate => CMP-3-deoxy-D-manno-octulosonate. CTP + 3-Deoxy-D-manno-octulosonate <=> Diphosphate + CMP-3-deoxy-D-manno-octulosonate (R03351, EC 2.7.7.38). Catalysed by 3-deoxy-manno-octulosonate cytidylyltransferase (CMP-KDO synthetase): CD351_04415.

## UDP-Glc biosynthesis, Glc => UDP-Glc (module M00549, partly present)
1) alpha-D-Glucose => alpha-D-Glucose 6-phosphate. ATP + alpha-D-Glucose <=> ADP + alpha-D-Glucose 6-phosphate (R01786, EC 2.7.1.2). Catalysed by glucokinase: CD351_05190.
2) alpha-D-Glucose 6-phosphate => D-Glucose 1-phosphate. Reaction R00959.
3) D-Glucose 1-phosphate => UDP-glucose. UTP + D-Glucose 1-phosphate <=> Diphosphate + UDP-glucose (R00289, EC 2.7.7.9). Catalysed by UTP--glucose-1-phosphate uridylyltransferase: CD351_02840.

## UDP-MurNAc biosynthesis, anhMurNAc => UDP-MurNAc (module M00996, partly present)
1) 1,6-Anhydro-N-acetyl-beta-muramate => N-Acetylmuramic acid 6-phosphate. Reaction R12755.
2) N-Acetylmuramic acid 6-phosphate => N-Acetylmuramate. Reaction R11785.
3) N-Acetylmuramate => N-Acetylmuramic acid alpha-1-phosphate. N-Acetylmuramate + ATP <=> N-Acetylmuramic acid alpha-1-phosphate + ADP (R11024, EC 2.7.1.221). Catalysed by N-acetylmuramate 1-kinase: CD351_08895.
4) N-Acetylmuramic acid alpha-1-phosphate => UDP-N-acetylmuramate. N-Acetylmuramic acid alpha-1-phosphate + UTP <=> UDP-N-acetylmuramate + Diphosphate (R11025, EC 2.7.7.99). Catalysed by N-acetyl-alpha-D-muramate 1-phosphate uridylyltransferase: CD351_08900.

## Further reactions
- UDP-N-acetyl-alpha-D-glucosamine => UDP-2-acetamido-2,6-dideoxy-beta-L-arabino-hexos-4-ulose. UDP-N-acetyl-alpha-D-glucosamine <=> UDP-2-acetamido-2,6-dideoxy-beta-L-arabino-hexos-4-ulose + H2O (R09697, EC 4.2.1.115). Catalysed by UDP-N-acetylglucosamine 4,6-dehydratase: pseB (CD351_06885).
- UDP-N-acetyl-alpha-D-glucosamine => UDP-2-acetamido-4-dehydro-2,6-dideoxyglucose. UDP-N-acetyl-alpha-D-glucosamine <=> UDP-2-acetamido-4-dehydro-2,6-dideoxyglucose + H2O (R10266, EC 4.2.1.135). Catalysed by UDP-N-acetylglucosamine 4,6-dehydratase: CD351_01735.
- Pseudaminic acid => CMP-pseudaminic acid. Pseudaminic acid + CTP <=> CMP-pseudaminic acid + Diphosphate (R09843, EC 2.7.7.81). Catalysed by pseudaminic acid cytidylyltransferase: pseF (CD351_06875).
- UDP-glucuronate => UDP-D-xylose. UDP-glucuronate <=> UDP-D-xylose + CO2 (R01384, EC 4.1.1.35). Catalysed by UDP-glucuronate decarboxylase: CD351_01810.
- N,N'-Diacetyllegionaminate => CMP-N,N'-diacetyllegionaminate. CTP + N,N'-Diacetyllegionaminate <=> CMP-N,N'-diacetyllegionaminate + Diphosphate (R10182, EC 2.7.7.82). Catalysed by CMP-N,N'-diacetyllegionaminic acid synthase: CD351_01760.
- UDP-glucose <=> UDP-alpha-D-galactose (R00291, EC 5.1.3.2). Catalysed by UDP-glucose 4-epimerase: galE (CD351_00340).
- alpha-D-Glucose 6-phosphate <=> D-Fructose 6-phosphate (R13199, EC 5.3.1.9). Catalysed by glucose-6-phosphate isomerase: CD351_08705.
- N-Acetyl-D-glucosamine => N-Acetyl-alpha-D-glucosamine 1-phosphate. N-Acetyl-D-glucosamine + ATP <=> N-Acetyl-alpha-D-glucosamine 1-phosphate + ADP (R08968, EC 2.7.1.162, 2.7.1.-). Catalysed by N-acetylmuramate 1-kinase: CD351_08895.

## Modules complete in this genome
- UDP-Gal biosynthesis, Gal => UDP-Gal (M00554)
- dTDP-L-Rha biosynthesis, Glc-1P => dTDP-L-Rha (M00793)
- UDP-GlcNAc biosynthesis, prokaryotes, Fru-6P => UDP-GlcNAc (M00909)
- UDP-MurNAc biosynthesis, Fru-6P => UDP-MurNAc (M00995)
- UDP-GlcA/GalA biosynthesis, UDP-Glc => UDP-GlcA => UDP-GalA (M00999)
- UDP-ManNAcA biosynthesis, UDP-GlcNAc => UDP-ManNAcA (M01014)
- GDP-Man biosynthesis, Fru-6P => GDP-Man (M01000)
